# Quorum sensing - Cutibacterium acnes HL096PA1
KEGG pathway pach02024
Organism: Cutibacterium acnes HL096PA1 (Prokaryotes > Bacteria > Actinomycetota > Cutibacterium)
Genes are placed on KEGG's reference pathway by orthology. The organism may not use every step.
Class: Cellular Processes > Cellular community - prokaryotes

## Interactions and regulation (reference wiring, genes placed by orthology)
Key: -> activation, -| inhibition, => induced expression, =| repressed expression, --- binding, -+- dissociation, ..> indirect effect, -/- lost interaction, ... state change.
PAGK_0467 [luxS] is linked to R-THMF (relation type not given)

## Genes
PAGK_0467: S-ribosylhomocysteinase [K07173; EC 4.4.1.21]
PAGK_1401: phospho-2-dehydro-3-deoxyheptonate aldolase [K01626; EC 2.5.1.54]
PAGK_0119: two-component response regulator, KdpE [K07667]
PAGK_0205: putative aminoacid permease [K20265]
PAGK_0587: putative long-chain fatty-acid CoA ligase [K01897; EC 6.2.1.3]
PAGK_2139: putative long-chain-fatty-acid--CoA [K01897; EC 6.2.1.3]
PAGK_0254: putative transcriptional regulator [K10914]
PAGK_1681: riboflavin biosynthesis protein RibD [K11752; EC 3.5.4.26, 1.1.1.193]
PAGK_2051: putative peptide transport system secreted [K15580]
PAGK_2052: putative peptide ABC transporter, permease [K15581]
PAGK_2053: putative peptide ABC transporter, permease [K15582]
PAGK_2054: putative peptide ABC transporter, ATP-binding protein [K15583]
PAGK_2055: putative peptide ABC transporter, ATP-binding protein [K10823]
PAGK_0716: bacterial extracellular solute-binding protein [K02035]
PAGK_0877: ABC transporter, substrate binding protein [K02035]
PAGK_0878: ABC transporter permease protein [K02033]
PAGK_0719: ABC-type dipeptide/oligopeptide/nickel [K02034]
PAGK_0879: permease protein of oligopeptide ABC [K02034]
PAGK_0718: putative peptide ABC transporter, ATP-binding protein [K02031]
PAGK_0880: putative ATP-binding ABC transporter protein [K02031]
PAGK_0717: putative peptide ABC transporter, ATP-binding protein [K02032]
PAGK_0881: dipeptide ABC transporter ATP-binding protein [K02032]
PAGK_2261: putative inner membrane protein translocase [K03217]
PAGK_1530: serine protease [K14645; EC 3.4.21.-]
PAGK_1807: putative SecE/Sec61-gamma subunit of protein [K03073]
PAGK_1315: preprotein translocase subunit SecG [K03075]
PAGK_1757: preprotein translocase subunit SecY [K03076]
PAGK_0992: translocase subunit [K03210]
PAGK_0850: preprotein translocase subunit SecA [K03070; EC 7.4.2.8]
PAGK_0737: signal recognition particle receptor [K03110]
PAGK_0739: signal recognition particle protein [K03106; EC 3.6.5.4]
